Cardiolipin Biosynthesis CL(8:0/18:0/i-20:0/i-22:0) (SMP0239553, PW241301)

Organism: Homo sapiens
Category: Metabolite Pathway / Metabolic

Summary:
Cardiolipin (CL) is an important component of the inner mitochondrial membrane where it constitutes about 20% of the total lipid composition. It is essential for the optimal function of numerous enzymes that are involved in mitochondrial energy metabolism (Wikipedia). Cardiolipin biosynthesis occurs mainly in the mitochondria, but there also exists an alternative synthesis route for CDP-diacylglycerol that takes place in the endoplasmic reticulum. This second route may supplement this pathway. All membrane-localized enzymes are coloured dark green in the image. First, dihydroxyacetone phosphate (or glycerone phosphate) from glycolysis is used by the cytosolic enzyme glycerol-3-phosphate dehydrogenase [NAD(+)] to synthesize sn-glycerol 3-phosphate. Second, the mitochondrial outer membrane enzyme glycerol-3-phosphate acyltransferase esterifies an acyl-group to the sn-1 position of sn-glycerol 3-phosphate to form 1-acyl-sn-glycerol 3-phosphate (lysophosphatidic acid or LPA). Third, the enzyme 1-acyl-sn-glycerol-3-phosphate acyltransferase converts LPA into phosphatidic acid (PA or 1,2-diacyl-sn-glycerol 3-phosphate) by esterifying an acyl-group to the sn-2 position of the glycerol backbone. PA is then transferred to the inner mitochondrial membrane to continue cardiolipin synthesis. Fourth, magnesium-dependent phosphatidate cytidylyltransferase catalyzes the conversion of PA into CDP-diacylglycerol. Fifth, CDP-diacylglycerol--glycerol-3-phosphate 3-phosphatidyltransferase synthesizes phosphatidylglycerophosphate (PGP). Sixth, phosphatidylglycerophosphatase and protein-tyrosine phosphatase dephosphorylates PGP to form phosphatidylglycerol (PG). Last, cardiolipin synthase catalyzes the synthesis of cardiolipin by transferring a phosphatidyl group from a second CDP-diacylglycerol to PG. It requires a divalent metal cation cofactor.

Reactions among these elements:
1. Dihydroxyacetone phosphate + NADH => Glycerol 3-phosphate + NAD; catalyst: Glycerol-3-phosphate dehydrogenase [NAD(+)], cytoplasmic (GPD1)
2. Octanoyl-CoA + Glycerol 3-phosphate => Coenzyme A + LysoPA(8:0/0:0); catalyst: Glycerol-3-phosphate acyltransferase (GPAM)
3. LysoPA(8:0/0:0) + Stearoyl-CoA => Coenzyme A + PA(8:0/18:0); catalyst: 1-Acyl-sn-glycerol-3-phosphate acyltransferase epsilon

Proteins:
Glycerol-3-phosphate dehydrogenase [NAD(+)], cytoplasmic (GPD1, P21695); 1-Acyl-sn-glycerol-3-phosphate acyltransferase epsilon (AGPAT5, Q9NUQ2); Phosphatidate cytidylyltransferase 2 (CDS2, O95674); CDP-diacylglycerol--glycerol-3-phosphate 3-phosphatidyltransferase, mitochondrial (PGS1, Q32NB8); Phosphatidylglycerophosphatase and protein-tyrosine phosphatase 1 (PTPMT1, Q8WUK0); Cardiolipin synthase (CRLS1, Q9UJA2); Glycerol-3-phosphate acyltransferase

Genes in the diagram:
GPAM

Metabolites:
CDP-DG(i-20:0/i-22:0); Coenzyme A; Cytidine monophosphate; Cytidine triphosphate; Dihydroxyacetone phosphate; Glycerol 3-phosphate; Hydrogen Ion; LysoPA(8:0/0:0); NAD; NADH; Octanoyl-CoA; PA(8:0/18:0); PG(16:0/16:0); Phosphate; Pyrophosphate; Stearoyl-CoA; Water

References:
PMID 16678169, PMID 21173190, PMID 22409430, PMID 18238778, PMID 16460752, PMID 24549054, PMID 7772607, PMID 14702039, PMID 17974005